A KEGG organism pathway
Organism: Helicobacter pylori Gambia94/24 (Prokaryotes > Bacteria > Campylobacterota > Helicobacter)
The steps and any description are KEGG's general ones. This genome's genes are matched to them by orthology.

Reaction sequence 1
1. L-Glutamate => L-Glutamyl-tRNA(Glu). tRNA(Glu) + L-Glutamate + ATP <=> L-Glutamyl-tRNA(Glu) + Diphosphate + AMP (R05578, EC 6.1.1.17, 6.1.1.24). Catalysed by glutamyl-tRNA synthetase: gltX (HPGAM_02420); nondiscriminating glutamyl-tRNA synthetase: HPGAM_03320.
2. L-Glutamyl-tRNA(Glu) => (S)-4-Amino-5-oxopentanoate. L-Glutamyl-tRNA(Glu) + NADPH + H+ <=> (S)-4-Amino-5-oxopentanoate + tRNA(Glu) + NADP+ (R04109, EC 1.2.1.70). Catalysed by glutamyl-tRNA reductase: hemA (HPGAM_01365).
3. (S)-4-Amino-5-oxopentanoate => 5-Aminolevulinate. 5-Aminolevulinate <=> (S)-4-Amino-5-oxopentanoate (R02272, EC 5.4.3.8). Catalysed by glutamate-1-semialdehyde 2,1-aminomutase: HPGAM_01710.
4. 5-Aminolevulinate => Porphobilinogen. 2 5-Aminolevulinate <=> Porphobilinogen + 2 H2O (R00036, EC 4.2.1.24). Catalysed by porphobilinogen synthase: HPGAM_00840.
5. Porphobilinogen => Hydroxymethylbilane. 4 Porphobilinogen + H2O <=> Hydroxymethylbilane + 4 Ammonia (R00084, EC 2.5.1.61). Catalysed by hydroxymethylbilane synthase: hemC (HPGAM_01355).
6. Hydroxymethylbilane => Uroporphyrinogen III. Hydroxymethylbilane <=> Uroporphyrinogen III + H2O (R03165, EC 4.2.1.75). Catalysed by uroporphyrinogen-III synthase: hemD (HPGAM_06315).
7. Uroporphyrinogen III => Coproporphyrinogen III. Uroporphyrinogen III <=> Coproporphyrinogen III + 4 CO2 (R03197, EC 4.1.1.37). Catalysed by uroporphyrinogen decarboxylase: hemE (HPGAM_03115).
8. Coproporphyrinogen III => Protoporphyrinogen IX. Coproporphyrinogen III + 2 S-Adenosyl-L-methionine <=> Protoporphyrinogen IX + 2 CO2 + 2 L-Methionine + 2 5'-Deoxyadenosine (R06895, EC 1.3.98.3). Catalysed by oxygen-independent coproporphyrinogen III oxidase: HPGAM_03440.
9. Protoporphyrinogen IX => Protoporphyrin. Protoporphyrinogen IX + 3 Acceptor <=> Protoporphyrin + 3 Reduced acceptor (R12605, EC 1.3.99.-). Catalysed by protoporphyrinogen IX oxidase: HPGAM_07810.
10. Protoporphyrin => Heme. Protoporphyrin + Fe2+ <=> Heme + 2 H+ (R00310, EC 4.98.1.1). Catalysed by protoporphyrin/coproporphyrin ferrochelatase: hemH (HPGAM_05535).

Reaction sequence 2
1. UMP <=> UDP. ATP + UMP <=> ADP + UDP (R00158, EC 2.7.4.22). Catalysed by uridylate kinase: pyrH (HPGAM_04010).
2. UDP <=> UTP. ATP + UDP <=> ADP + UTP (R00156, EC 2.7.4.6). Catalysed by nucleoside-diphosphate kinase: ndk (HPGAM_01130).
3. UTP => CTP. ATP + UTP + Ammonia <=> ADP + Orthophosphate + CTP (R00571, EC 6.3.4.2). Catalysed by CTP synthase: pyrG (HPGAM_01885). Alternatively: ATP + UTP + L-Glutamine + H2O <=> ADP + Orthophosphate + CTP + L-Glutamate (R00573, EC 6.3.4.2). Catalysed by CTP synthase: pyrG.
4. CTP <=> CDP. ATP + CDP <=> ADP + CTP (R00570, EC 2.7.4.6). Catalysed by nucleoside-diphosphate kinase: ndk.

Reaction sequence 3
1. Pantothenate => D-4'-Phosphopantothenate. ATP + Pantothenate <=> ADP + D-4'-Phosphopantothenate (R03018, EC 2.7.1.33). Catalysed by type III pantothenate kinase: HPGAM_04435.
2. D-4'-Phosphopantothenate => (R)-4'-Phosphopantothenoyl-L-cysteine. CTP + D-4'-Phosphopantothenate + L-Cysteine <=> CMP + Diphosphate + (R)-4'-Phosphopantothenoyl-L-cysteine (R04231, EC 6.3.2.5). Catalysed by phosphopantothenoylcysteine decarboxylase / phosphopantothenate---cysteine ligase: HPGAM_04350.
3. (R)-4'-Phosphopantothenoyl-L-cysteine => Pantetheine 4'-phosphate. (R)-4'-Phosphopantothenoyl-L-cysteine <=> Pantetheine 4'-phosphate + CO2 (R03269, EC 4.1.1.36). Catalysed by phosphopantothenoylcysteine decarboxylase / phosphopantothenate---cysteine ligase: HPGAM_04350.
4. Pantetheine 4'-phosphate => Dephospho-CoA. ATP + Pantetheine 4'-phosphate <=> Diphosphate + Dephospho-CoA (R03035, EC 2.7.7.3). Catalysed by pantetheine-phosphate adenylyltransferase: coaD (HPGAM_07760).
5. Dephospho-CoA => CoA. ATP + Dephospho-CoA <=> ADP + CoA (R00130, EC 2.7.1.24). Catalysed by dephospho-CoA kinase: coaE (HPGAM_04290).

Reaction sequence 4
1. Pimeloyl-[acyl-carrier protein] => 8-Amino-7-oxononanoate. Pimeloyl-[acyl-carrier protein] + L-Alanine <=> 8-Amino-7-oxononanoate + Acyl-carrier protein + CO2 (R10124, EC 2.3.1.47). Catalysed by 8-amino-7-oxononanoate synthase: HPGAM_03075.
2. New starting compound: Pimeloyl-CoA => 8-Amino-7-oxononanoate. Pimeloyl-CoA + L-Alanine <=> 8-Amino-7-oxononanoate + CoA + CO2 (R03210, EC 2.3.1.47). Catalysed by 8-amino-7-oxononanoate synthase: HPGAM_03075.
3. 8-Amino-7-oxononanoate => 7,8-Diaminononanoate. S-Adenosyl-L-methionine + 8-Amino-7-oxononanoate <=> S-Adenosyl-4-methylthio-2-oxobutanoate + 7,8-Diaminononanoate (R03231, EC 2.6.1.62). Catalysed by adenosylmethionine---8-amino-7-oxononanoate aminotransferase: HPGAM_05055.
4. 7,8-Diaminononanoate => Dethiobiotin. ATP + 7,8-Diaminononanoate + CO2 <=> ADP + Orthophosphate + Dethiobiotin (R03182, EC 6.3.3.3). Catalysed by dethiobiotin synthetase: HPGAM_00140.
5. Dethiobiotin => Biotin. Dethiobiotin + Sulfur donor + 2 S-Adenosyl-L-methionine + 2 e- + 2 H+ <=> Biotin + 2 L-Methionine + 2 5'-Deoxyadenosine (R01078, EC 2.8.1.6). Catalysed by biotin synthase: HPGAM_07170.

Reaction sequence 5
1. GTP => (8S)-3',8-Cyclo-7,8-dihydroguanosine 5'-triphosphate. GTP + S-Adenosyl-L-methionine + Reduced acceptor <=> (8S)-3',8-Cyclo-7,8-dihydroguanosine 5'-triphosphate + 5'-Deoxyadenosine + L-Methionine + Acceptor (R09394, EC 4.1.99.22). Catalysed by GTP 3',8-cyclase: moaA (HPGAM_03965).
2. (8S)-3',8-Cyclo-7,8-dihydroguanosine 5'-triphosphate => Precursor Z. (8S)-3',8-Cyclo-7,8-dihydroguanosine 5'-triphosphate + H2O <=> Precursor Z + Diphosphate (R11372, EC 4.6.1.17). Catalysed by cyclic pyranopterin monophosphate synthase: moaC (HPGAM_04115).
3. Precursor Z => Molybdopterin. Precursor Z + 2 Thiocarboxy-[sulfur-carrier protein] <=> Molybdopterin + 2 Sulfur-carrier protein (R09395, EC 2.8.1.12). Catalysed by molybdopterin synthase catalytic subunit: HPGAM_04125.
4. Molybdopterin => Adenylated molybdopterin. ATP + Molybdopterin <=> Diphosphate + Adenylated molybdopterin (R09726, EC 2.7.7.75). Catalysed by molybdopterin adenylyltransferase: mogA (HPGAM_04120).
5. Adenylated molybdopterin => Molybdoenzyme molybdenum cofactor. Adenylated molybdopterin + Molybdate <=> Molybdoenzyme molybdenum cofactor + AMP + H2O (R09735, EC 2.10.1.1). Catalysed by molybdopterin molybdotransferase: HPGAM_00885.

Reaction sequence 6
1. Chorismate => 3-[(1-Carboxyvinyl)oxy]benzoate. Chorismate <=> 3-[(1-Carboxyvinyl)oxy]benzoate + H2O (R10666, EC 4.2.1.151). Catalysed by chorismate dehydratase: HPGAM_04015.
2. 3-[(1-Carboxyvinyl)oxy]benzoate => 6-Amino-6-deoxyfutalosine. S-Adenosyl-L-methionine + 3-[(1-Carboxyvinyl)oxy]benzoate + H2O <=> 6-Amino-6-deoxyfutalosine + L-Methionine + HCO3- (R10667, EC 2.5.1.120). Catalysed by aminodeoxyfutalosine synthase: HPGAM_03375.
3. 6-Amino-6-deoxyfutalosine => Dehypoxanthine futalosine. 6-Amino-6-deoxyfutalosine + H2O <=> Dehypoxanthine futalosine + Adenine (R10668, EC 3.2.2.30). Catalysed by adenosylhomocysteine/aminodeoxyfutalosine nucleosidase: HPGAM_00485.
4. Dehypoxanthine futalosine => Cyclic dehypoxanthine futalosine. Dehypoxanthine futalosine + S-Adenosyl-L-methionine <=> Cyclic dehypoxanthine futalosine + 5'-Deoxyadenosine + L-Methionine (R08588, EC 1.21.98.1). Catalysed by cyclic dehypoxanthinyl futalosine synthase: HPGAM_03390.
5. Cyclic dehypoxanthine futalosine => 1,4-Dihydroxy-6-naphthoate. Cyclic dehypoxanthine futalosine <=> 1,4-Dihydroxy-6-naphthoate + Glycerone (R08589, EC 4.1.99.29). Catalysed by 5,8-dihydroxy-2-naphthoate synthase: HPGAM_00790.

Reaction sequence 7
1. IMP => N6-(1,2-Dicarboxyethyl)-AMP. GTP + IMP + L-Aspartate <=> GDP + Orthophosphate + N6-(1,2-Dicarboxyethyl)-AMP (R01135, EC 6.3.4.4). Catalysed by adenylosuccinate synthase: HPGAM_01445.
2. N6-(1,2-Dicarboxyethyl)-AMP => AMP. N6-(1,2-Dicarboxyethyl)-AMP <=> Fumarate + AMP (R01083, EC 4.3.2.2). Catalysed by adenylosuccinate lyase: HPGAM_05730.
3. AMP => ADP. ATP + AMP <=> 2 ADP (R00127, EC 2.7.4.3). Catalysed by adenylate kinase: adk (HPGAM_03180).
4. ADP => ATP. ATP + NDP <=> ADP + Nucleoside triphosphate (R00331, EC 2.7.4.6). Catalysed by nucleoside-diphosphate kinase: ndk.

Reaction sequence 8 (genes listed for only part of it)
1. Malonyl-[acyl-carrier protein] => Malonyl-[acp] methyl ester. S-Adenosyl-L-methionine + Malonyl-[acyl-carrier protein] <=> S-Adenosyl-L-homocysteine + Malonyl-[acp] methyl ester (R09543, EC 2.1.1.197). Catalysed by malonyl-CoA O-methyltransferase: HPGAM_06490.
2. Malonyl-[acp] methyl ester => 3-Ketoglutaryl-[acp] methyl ester. Malonyl-[acp] methyl ester + Malonyl-[acyl-carrier protein] <=> 3-Ketoglutaryl-[acp] methyl ester + CO2 + Acyl-carrier protein (R10115, EC 2.3.1.179). Catalysed by 3-oxoacyl-[acyl-carrier-protein] synthase II: HPGAM_02865.
3. 3-Ketoglutaryl-[acp] methyl ester => 3-Hydroxyglutaryl-[acp] methyl ester. 3-Ketoglutaryl-[acp] methyl ester + NADPH + H+ <=> 3-Hydroxyglutaryl-[acp] methyl ester + NADP+ (R10116, EC 1.1.1.100). Catalysed by 3-oxoacyl-[acyl-carrier protein] reductase: fabG (HPGAM_02875).
4. 3-Hydroxyglutaryl-[acp] methyl ester => Enoylglutaryl-[acp] methyl ester. 3-Hydroxyglutaryl-[acp] methyl ester <=> Enoylglutaryl-[acp] methyl ester + H2O (R10117, EC 4.2.1.59). Catalysed by 3-hydroxyacyl-[acyl-carrier-protein] dehydratase: fabZ (HPGAM_07120).
5. Enoylglutaryl-[acp] methyl ester => Glutaryl-[acp] methyl ester. Enoylglutaryl-[acp] methyl ester + NADPH + H+ <=> Glutaryl-[acp] methyl ester + NADP+ (R10118, EC 1.3.1.10). Catalysed by enoyl-[acyl-carrier protein] reductase I: HPGAM_00995.
6. Glutaryl-[acp] methyl ester => 3-Ketopimeloyl-[acp] methyl ester. Glutaryl-[acp] methyl ester + Malonyl-[acyl-carrier protein] <=> 3-Ketopimeloyl-[acp] methyl ester + CO2 + Acyl-carrier protein (R10119, EC 2.3.1.179). Catalysed by 3-oxoacyl-[acyl-carrier-protein] synthase II: HPGAM_02865.
7. 3-Ketopimeloyl-[acp] methyl ester => 3-Hydroxypimeloyl-[acp] methyl ester. 3-Ketopimeloyl-[acp] methyl ester + NADPH + H+ <=> 3-Hydroxypimeloyl-[acp] methyl ester + NADP+ (R10120, EC 1.1.1.100). Catalysed by 3-oxoacyl-[acyl-carrier protein] reductase: fabG.
8. 3-Hydroxypimeloyl-[acp] methyl ester => Enoylpimeloyl-[acp] methyl ester. 3-Hydroxypimeloyl-[acp] methyl ester <=> Enoylpimeloyl-[acp] methyl ester + H2O (R10121, EC 4.2.1.59). Catalysed by 3-hydroxyacyl-[acyl-carrier-protein] dehydratase: fabZ.
9. Enoylpimeloyl-[acp] methyl ester => Pimeloyl-[acyl-carrier protein] methyl ester. Enoylpimeloyl-[acp] methyl ester + NADPH + H+ <=> Pimeloyl-[acyl-carrier protein] methyl ester + NADP+ (R10122, EC 1.3.1.10). Catalysed by enoyl-[acyl-carrier protein] reductase I: HPGAM_00995.
10. Pimeloyl-[acyl-carrier protein] methyl ester => Pimeloyl-[acyl-carrier protein]. Reaction R09725. No gene is listed for this step.

Reaction sequence 9 (genes listed for only part of it)
1. GTP => 2,5-Diamino-6-(5-phospho-D-ribosylamino)pyrimidin-4(3H)-one. GTP + 4 H2O <=> Formate + 2,5-Diamino-6-(5-phospho-D-ribosylamino)pyrimidin-4(3H)-one + 2 Orthophosphate (R00425, EC 3.5.4.25). Catalysed by GTP cyclohydrolase II: ribA (HPGAM_04135); 3,4-dihydroxy 2-butanone 4-phosphate synthase / GTP cyclohydrolase II: HPGAM_04145.
2. 2,5-Diamino-6-(5-phospho-D-ribosylamino)pyrimidin-4(3H)-one => 5-Amino-6-(5'-phosphoribosylamino)uracil. 2,5-Diamino-6-(5-phospho-D-ribosylamino)pyrimidin-4(3H)-one + H2O <=> 5-Amino-6-(5'-phosphoribosylamino)uracil + Ammonia (R03459, EC 3.5.4.26). Catalysed by diaminohydroxyphosphoribosylaminopyrimidine deaminase / 5-amino-6-(5-phosphoribosylamino)uracil reductase: HPGAM_07920.
3. 5-Amino-6-(5'-phosphoribosylamino)uracil => 5-Amino-6-(5'-phospho-D-ribitylamino)uracil. 5-Amino-6-(5'-phospho-D-ribitylamino)uracil + NADP+ <=> 5-Amino-6-(5'-phosphoribosylamino)uracil + NADPH + H+ (R03458, EC 1.1.1.193). Catalysed by diaminohydroxyphosphoribosylaminopyrimidine deaminase / 5-amino-6-(5-phosphoribosylamino)uracil reductase: HPGAM_07920.
4. 5-Amino-6-(5'-phospho-D-ribitylamino)uracil => 5-Amino-6-(1-D-ribitylamino)uracil. Reaction R07280. No gene is listed for this step.
5. New starting compound: D-Ribulose 5-phosphate => L-3,4-Dihydroxybutan-2-one 4-phosphate. D-Ribulose 5-phosphate <=> L-3,4-Dihydroxybutan-2-one 4-phosphate + Formate (R07281, EC 4.1.99.12). Catalysed by 3,4-dihydroxy 2-butanone 4-phosphate synthase / GTP cyclohydrolase II: HPGAM_04145.
6. 5-Amino-6-(1-D-ribitylamino)uracil + L-3,4-Dihydroxybutan-2-one 4-phosphate => 6,7-Dimethyl-8-(D-ribityl)lumazine. 5-Amino-6-(1-D-ribitylamino)uracil + L-3,4-Dihydroxybutan-2-one 4-phosphate <=> 6,7-Dimethyl-8-(D-ribityl)lumazine + 2 H2O + Orthophosphate (R04457, EC 2.5.1.78). Catalysed by 6,7-dimethyl-8-ribityllumazine synthase: ribH (HPGAM_00010).
7. 6,7-Dimethyl-8-(D-ribityl)lumazine => Riboflavin. 2 6,7-Dimethyl-8-(D-ribityl)lumazine <=> Riboflavin + 5-Amino-6-(1-D-ribitylamino)uracil (R00066, EC 2.5.1.9). Catalysed by riboflavin synthase: HPGAM_08415.
8. Riboflavin => FMN. ATP + Riboflavin <=> ADP + FMN (R00549, EC 2.7.1.26). Catalysed by riboflavin kinase / FMN adenylyltransferase: HPGAM_01965.
9. FMN => FAD. ATP + FMN <=> Diphosphate + FAD (R00161, EC 2.7.7.2). Catalysed by riboflavin kinase / FMN adenylyltransferase: HPGAM_01965.

Reaction sequence 10
1. L-Glutamine => Carbamoyl phosphate. 2 ATP + L-Glutamine + HCO3- + H2O <=> 2 ADP + Orthophosphate + L-Glutamate + Carbamoyl phosphate (R00575, EC 6.3.5.5). Catalysed by carbamoyl-phosphate synthase large subunit: carB (HPGAM_04745); carbamoyl-phosphate synthase small subunit: HPGAM_06390.
2. Carbamoyl phosphate => N-Carbamoyl-L-aspartate. Carbamoyl phosphate + L-Aspartate <=> Orthophosphate + N-Carbamoyl-L-aspartate (R01397, EC 2.1.3.2). Catalysed by aspartate carbamoyltransferase catalytic subunit: pyrB (HPGAM_01980).
3. N-Carbamoyl-L-aspartate => (S)-Dihydroorotate. (S)-Dihydroorotate + H2O <=> N-Carbamoyl-L-aspartate (R01993, EC 3.5.2.3). Catalysed by dihydroorotase: HPGAM_01505, HPGAM_02990.
4. (S)-Dihydroorotate => Orotate. (S)-Dihydroorotate + Quinone <=> Orotate + Hydroquinone (R01868, EC 1.3.5.2). Catalysed by dihydroorotate dehydrogenase: HPGAM_02340.
5. Orotate + 5-Phospho-alpha-D-ribose 1-diphosphate => Orotidine 5'-phosphate. Orotidine 5'-phosphate + Diphosphate <=> Orotate + 5-Phospho-alpha-D-ribose 1-diphosphate (R01870, EC 2.4.2.10). Catalysed by orotate phosphoribosyltransferase: pyrE (HPGAM_06505).
6. Orotidine 5'-phosphate => UMP. Orotidine 5'-phosphate <=> UMP + CO2 (R00965, EC 4.1.1.23). Catalysed by orotidine-5'-phosphate decarboxylase: HPGAM_00025.

Reaction sequence 11 (genes listed for only part of it)
1. L-Aspartate => Iminoaspartate. Reaction R00481 or R07410 or R07407. No gene is listed for this step.
2. Iminoaspartate => Quinolinate. Quinolinate + 2 H2O + Orthophosphate <=> Iminoaspartate + Glycerone phosphate (R04292, EC 2.5.1.72). Catalysed by quinolinate synthase: HPGAM_07020.
3. Quinolinate => Nicotinate D-ribonucleotide. Nicotinate D-ribonucleotide + Diphosphate + CO2 <=> Quinolinate + 5-Phospho-alpha-D-ribose 1-diphosphate (R03348, EC 2.4.2.19). Catalysed by nicotinate-nucleotide pyrophosphorylase (carboxylating): HPGAM_07015.
4. Nicotinate D-ribonucleotide => Deamino-NAD+. ATP + Nicotinate D-ribonucleotide <=> Diphosphate + Deamino-NAD+ (R03005, EC 2.7.7.18). Catalysed by nicotinate-nucleotide adenylyltransferase: HPGAM_06900.
5. Deamino-NAD+ => NAD+. ATP + Deamino-NAD+ + Ammonia <=> AMP + Diphosphate + NAD+ (R00189, EC 6.3.1.5). Catalysed by NAD+ synthase: HPGAM_01830.

Reaction sequence 12 (genes listed for only part of it)
1. L-Valine <=> 3-Methyl-2-oxobutanoic acid. L-Valine + 2-Oxoglutarate <=> 3-Methyl-2-oxobutanoic acid + L-Glutamate (R01214, EC 2.6.1.42). Catalysed by branched-chain amino acid aminotransferase: HPGAM_07725.
2. 3-Methyl-2-oxobutanoic acid => 2-Dehydropantoate. 5,10-Methylenetetrahydrofolate + 3-Methyl-2-oxobutanoic acid + H2O <=> Tetrahydrofolate + 2-Dehydropantoate (R01226, EC 2.1.2.11). Catalysed by 3-methyl-2-oxobutanoate hydroxymethyltransferase: panB (HPGAM_02110).
3. 2-Dehydropantoate => (R)-Pantoate. Reaction R02472. No gene is listed for this step.
4. New starting compound: L-Aspartate => beta-Alanine. L-Aspartate <=> beta-Alanine + CO2 (R00489, EC 4.1.1.11). Catalysed by aspartate 1-decarboxylase: HPGAM_00165.
5. (R)-Pantoate + beta-Alanine => Pantothenate. ATP + (R)-Pantoate + beta-Alanine <=> AMP + Diphosphate + Pantothenate (R02473, EC 6.3.2.1). Catalysed by pantoate--beta-alanine ligase: panC (HPGAM_00030).

Reaction sequence 13 (genes listed for only part of it)
1. Tetrahydrofolate => 5,10-Methylenetetrahydrofolate. 5,10-Methylenetetrahydrofolate + Glycine + H2O <=> Tetrahydrofolate + L-Serine (R00945, EC 2.1.2.1). Catalysed by glycine hydroxymethyltransferase: HPGAM_00945.
2. 5,10-Methylenetetrahydrofolate <=> 5,10-Methenyltetrahydrofolate. 5,10-Methylenetetrahydrofolate + NADP+ <=> 5,10-Methenyltetrahydrofolate + NADPH (R01220, EC 1.5.1.5). Catalysed by methylenetetrahydrofolate dehydrogenase (NADP+) / methenyltetrahydrofolate cyclohydrolase: HPGAM_02970.
3. 5,10-Methenyltetrahydrofolate <=> 10-Formyltetrahydrofolate. 5,10-Methenyltetrahydrofolate + H2O <=> 10-Formyltetrahydrofolate + H+ (R01655, EC 3.5.4.9). Catalysed by methylenetetrahydrofolate dehydrogenase (NADP+) / methenyltetrahydrofolate cyclohydrolase: HPGAM_02970.
4. 10-Formyltetrahydrofolate => Tetrahydrofolate. Reaction R00943. No gene is listed for this step.

Further reactions
- 4-Amino-2-methyl-5-(phosphooxymethyl)pyrimidine => 4-Amino-5-hydroxymethyl-2-methylpyrimidine diphosphate. ATP + 4-Amino-2-methyl-5-(phosphooxymethyl)pyrimidine <=> ADP + 4-Amino-5-hydroxymethyl-2-methylpyrimidine diphosphate (R04509, EC 2.7.4.7). Catalysed by hydroxymethylpyrimidine/phosphomethylpyrimidine kinase: HPGAM_04365.
- 4-Amino-5-hydroxymethyl-2-methylpyrimidine diphosphate + 2-(2-Carboxy-4-methylthiazol-5-yl)ethyl phosphate => Thiamin monophosphate. 4-Amino-5-hydroxymethyl-2-methylpyrimidine diphosphate + 2-(2-Carboxy-4-methylthiazol-5-yl)ethyl phosphate <=> Thiamin monophosphate + Diphosphate + CO2 (R10712, EC 2.5.1.3). Catalysed by thiamine-phosphate pyrophosphorylase: thiE (HPGAM_04360).
- Demethylmenaquinol => Menaquinol. Demethylmenaquinol + S-Adenosyl-L-methionine <=> Menaquinol + S-Adenosyl-L-homocysteine (R09736, EC 2.1.1.163). Catalysed by demethylmenaquinone methyltransferase / 2-methoxy-6-polyprenyl-1,4-benzoquinol methylase: ubiE (HPGAM_07805).
- 4-Hydroxybenzoate + all-trans-Polyprenyl diphosphate => 4-Hydroxy-3-polyprenylbenzoate. all-trans-Polyprenyl diphosphate + 4-Hydroxybenzoate <=> 4-Hydroxy-3-polyprenylbenzoate + Diphosphate (R05000, EC 2.5.1.39). Catalysed by 4-hydroxybenzoate polyprenyltransferase: ubiA (HPGAM_07040).
- 4-Hydroxy-3-polyprenylbenzoate => 2-Polyprenylphenol. 2-Polyprenylphenol + CO2 <=> 4-Hydroxy-3-polyprenylbenzoate (R04985, EC 4.1.1.98). Catalysed by 4-hydroxy-3-polyprenylbenzoate decarboxylase: HPGAM_05435; flavin prenyltransferase: HPGAM_07765.
- 2-Methoxy-6-all-trans-polyprenyl-1,4-benzoquinol => 5-Methoxy-2-methyl-3-(all-trans-polyprenyl)benzene-1,4-diol. S-Adenosyl-L-methionine + 2-Methoxy-6-all-trans-polyprenyl-1,4-benzoquinol <=> S-Adenosyl-L-homocysteine + 5-Methoxy-2-methyl-3-(all-trans-polyprenyl)benzene-1,4-diol (R09737, EC 2.1.1.201). Catalysed by demethylmenaquinone methyltransferase / 2-methoxy-6-polyprenyl-1,4-benzoquinol methylase: ubiE.
- Coproporphyrin III => Fe-coproporphyrin III. Fe-coproporphyrin III + 2 H+ <=> Coproporphyrin III + Fe2+ (R11329, EC 4.99.1.9). Catalysed by protoporphyrin/coproporphyrin ferrochelatase: hemH.
- 7,8-Dihydroneopterin => 6-(Hydroxymethyl)-7,8-dihydropterin. 7,8-Dihydroneopterin <=> Glycolaldehyde + 6-(Hydroxymethyl)-7,8-dihydropterin (R03504, EC 4.1.2.25). Catalysed by 7,8-dihydroneopterin aldolase/epimerase/oxygenase: HPGAM_07945.
- 6-(Hydroxymethyl)-7,8-dihydropterin => Dihydropteroate. 6-(Hydroxymethyl)-7,8-dihydropterin + 4-Aminobenzoate <=> Dihydropteroate + H2O (R03066, EC 2.5.1.15). Catalysed by dihydropteroate synthase: HPGAM_06360.
- 6-Hydroxymethyl-7,8-dihydropterin diphosphate => Dihydropteroate. 6-Hydroxymethyl-7,8-dihydropterin diphosphate + 4-Aminobenzoate <=> Diphosphate + Dihydropteroate (R03067, EC 2.5.1.15). Catalysed by dihydropteroate synthase: HPGAM_06360.
- Dihydropteroate => Dihydrofolate. ATP + Dihydropteroate + L-Glutamate <=> ADP + Orthophosphate + Dihydrofolate (R02237, EC 6.3.2.12, 6.3.2.17). Catalysed by dihydrofolate synthase / folylpolyglutamate synthase: HPGAM_08255.
- D-Glucose 1-phosphate => UDP-glucose. UTP + D-Glucose 1-phosphate <=> Diphosphate + UDP-glucose (R00289, EC 2.7.7.9). Catalysed by UTP--glucose-1-phosphate uridylyltransferase: HPGAM_03335.
- O-Phospho-4-hydroxy-L-threonine => 2-Amino-3-oxo-4-phosphonooxybutyrate. O-Phospho-4-hydroxy-L-threonine + NAD+ <=> 2-Amino-3-oxo-4-phosphonooxybutyrate + NADH + H+ (R05681, EC 1.1.1.262). Catalysed by 4-hydroxythreonine-4-phosphate dehydrogenase: pdxA (HPGAM_08460).
- 2-Amino-3-oxo-4-phosphonooxybutyrate => 3-Amino-2-oxopropyl phosphate. 2-Amino-3-oxo-4-phosphonooxybutyrate <=> 3-Amino-2-oxopropyl phosphate + CO2 (R07406, EC 1.1.1.262). Catalysed by 4-hydroxythreonine-4-phosphate dehydrogenase: pdxA.
- 3-Amino-2-oxopropyl phosphate => Pyridoxine phosphate. 3-Amino-2-oxopropyl phosphate + 1-Deoxy-D-xylulose 5-phosphate <=> Pyridoxine phosphate + Orthophosphate + 2 H2O (R05838, EC 2.6.99.2). Catalysed by pyridoxine 5-phosphate synthase: HPGAM_08455.
- Thiamine => Thiamin diphosphate. ATP + Thiamine <=> AMP + Thiamin diphosphate (R00619, EC 2.7.6.2). Catalysed by thiamine pyrophosphokinase: HPGAM_06675.
- 6-Amino-6-deoxyfutalosine => Futalosine. 6-Amino-6-deoxyfutalosine + H2O <=> Futalosine + Ammonia (R10695, EC 3.5.4.40). Catalysed by aminodeoxyfutalosine deaminase: HPGAM_01510.
- 8-Amino-7-(carboxyamino)nonanoate => Dethiobiotin. 8-Amino-7-(carboxyamino)nonanoate + ATP <=> Dethiobiotin + ADP + Orthophosphate (R12934, EC 6.3.3.3). Catalysed by dethiobiotin synthetase: HPGAM_00140.
- Chorismate => 4-Amino-4-deoxychorismate. Chorismate + L-Glutamine <=> 4-Amino-4-deoxychorismate + L-Glutamate (R01716, EC 2.6.1.85). Catalysed by para-aminobenzoate synthetase / 4-amino-4-deoxychorismate lyase: HPGAM_01640.
- 4-Amino-4-deoxychorismate => 4-Aminobenzoate. 4-Amino-4-deoxychorismate <=> 4-Aminobenzoate + Pyruvate (R05553, EC 4.1.3.38). Catalysed by para-aminobenzoate synthetase / 4-amino-4-deoxychorismate lyase: HPGAM_01640.
- GTP => 7,8-Dihydroneopterin 3'-triphosphate. GTP + H2O <=> 7,8-Dihydroneopterin 3'-triphosphate + Formate (R00424, EC 3.5.4.16). Catalysed by GTP cyclohydrolase IA: folE (HPGAM_04790); GTP cyclohydrolase I: HPGAM_04960.
- 7,8-Dihydroneopterin 3'-triphosphate => 6-Pyruvoyltetrahydropterin. 7,8-Dihydroneopterin 3'-triphosphate <=> 6-Pyruvoyltetrahydropterin + Triphosphate (R04286, EC 4.2.3.12). Catalysed by 6-pyruvoyltetrahydropterin/6-carboxytetrahydropterin synthase: HPGAM_04810.
- 4-Methyl-5-(2-phosphooxyethyl)thiazole + 4-Amino-5-hydroxymethyl-2-methylpyrimidine diphosphate => Thiamin monophosphate. 4-Amino-5-hydroxymethyl-2-methylpyrimidine diphosphate + 4-Methyl-5-(2-phosphooxyethyl)thiazole <=> Diphosphate + Thiamin monophosphate (R03223, EC 2.5.1.3). Catalysed by thiamine-phosphate pyrophosphorylase: thiE.
- NAD+ => NADP+. ATP + NAD+ <=> ADP + NADP+ (R00104, EC 2.7.1.23). Catalysed by NAD+ kinase: HPGAM_08150.
- Tetrahydrofolate <=> THF-L-glutamate. ATP + Tetrahydrofolate + L-Glutamate <=> ADP + Orthophosphate + THF-L-glutamate (R00942, EC 6.3.2.17). Catalysed by dihydrofolate synthase / folylpolyglutamate synthase: HPGAM_08255.
- Thiamine => 5-(2-Hydroxyethyl)-4-methylthiazole + 4-Amino-5-hydroxymethyl-2-methylpyrimidine. Thiamine + H2O <=> 4-Amino-5-hydroxymethyl-2-methylpyrimidine + 5-(2-Hydroxyethyl)-4-methylthiazole + H+ (R02133, EC 3.5.99.2). Catalysed by thiaminase (transcriptional activator TenA): HPGAM_06655.
- 4-Amino-5-hydroxymethyl-2-methylpyrimidine => 4-Amino-2-methyl-5-(phosphooxymethyl)pyrimidine. ATP + 4-Amino-5-hydroxymethyl-2-methylpyrimidine <=> ADP + 4-Amino-2-methyl-5-(phosphooxymethyl)pyrimidine (R03471, EC 2.7.1.49). Catalysed by hydroxymethylpyrimidine/phosphomethylpyrimidine kinase: HPGAM_04365.
- 5-(2-Hydroxyethyl)-4-methylthiazole => 4-Methyl-5-(2-phosphooxyethyl)thiazole. ATP + 5-(2-Hydroxyethyl)-4-methylthiazole <=> ADP + 4-Methyl-5-(2-phosphooxyethyl)thiazole (R04448, EC 2.7.1.50). Catalysed by hydroxyethylthiazole kinase: HPGAM_04370.
- L-Methionine => S-Adenosyl-L-methionine. Orthophosphate + Diphosphate + S-Adenosyl-L-methionine <=> ATP + L-Methionine + H2O (R00177, EC 2.5.1.6). Catalysed by S-adenosylmethionine synthetase: HPGAM_01125.
- L-Cysteine => [Enzyme]-S-sulfanylcysteine. [Enzyme]-cysteine + L-Cysteine <=> [Enzyme]-S-sulfanylcysteine + L-Alanine (R07460, EC 2.8.1.7). Catalysed by cysteine desulfurase: HPGAM_01255.
- THF-polyglutamate <=> THF-polyglutamate. ATP + THF-polyglutamate(n) + L-Glutamate <=> ADP + Orthophosphate + THF-polyglutamate(n+1) (R04241, EC 6.3.2.17). Catalysed by dihydrofolate synthase / folylpolyglutamate synthase: HPGAM_08255.

Other genes on the map
- HPGAM_02220: 2-amino-4-hydroxy-6-hydroxymethyldihydropteridine pyrophosphokinase [K00950; EC 2.7.6.3]

This pathway is Biosynthesis of cofactors - Helicobacter pylori Gambia94/24.
KEGG pathway heg01240
Class: Pathway map

Modules complete in this genome
- Adenine ribonucleotide biosynthesis, IMP => ADP,ATP (M00049)
- Pyrimidine ribonucleotide biosynthesis, UMP => UDP/UTP,CDP/CTP (M00052)
- Coenzyme A biosynthesis, pantothenate => CoA (M00120)
- Heme biosynthesis, plants and bacteria, glutamate => heme (M00121)
- Biotin biosynthesis, pimeloyl-ACP/CoA => biotin (M00123)
- Molybdenum cofactor biosynthesis, GTP => molybdenum cofactor (M00880)
- Menaquinone biosynthesis, modified futalosine pathway (M00931)
